One subsystem of AGORA2 Salmonella enterica subsp enterica serovar Montevideo str LQC 10, a genome-scale metabolic model of Salmonella enterica subsp enterica serovar Montevideo str LQC 10, version 2.01: 4 reactions and 2 genes.

reaction | equation | compartment | EC | gene rule | PMID
salicylate,NADH:oxygen oxidoreductase | 4-Hydroxymethylsalicylate + 2 H+ + NADH + O2 => 4-Hydroxymethylcatechol + CO2 + H2O + NAD+ | cytosol | 1.14.13.1 | WP_000150099.1 | -
salicylate,NADH:oxygen oxidoreductase | 2 H+ + m-Cresotic acid + NADH + O2 => 4-Methylcatechol + CO2 + H2O + NAD+ | cytosol | 1.14.13.1 | WP_000150099.1 | -
Spore photoproduct lyase (EC 4.1.99.-) | 2-Methylnaphthalene + Fumarate => Naphthyl-2-methyl-succinic acid | cytosol | 4.1.99.- | WP_001076978.1 | -
salicylate,NADH:oxygen oxidoreductase | 3-Methylsalicylate + 2 H+ + NADH + O2 => 3-Methylcatechol + CO2 + H2O + NAD+ | cytosol | 1.14.13.1 | WP_000150099.1 | -

Genes: WP_000150099.1, WP_001076978.1

Subsystem: Naphthalene degradation